One subsystem of 817.0 (lanl/friendlyNets), a genome-scale metabolic model of Bacteroides fragilis: 8 reactions and 15 genes.
The model file names no subsystems; reactions are grouped by the subsystem or pathway that their identifiers have in BiGG, VMH, KEGG or MetaCyc, so a group may be only a fragment of its pathway.

- D-Tagatose 6-phosphate + ATP => D-Tagatose 1,6-biphosphate + ADP + H+ in the cytosol. ATP:D-tagatose-6-phosphate 1-phosphotransferase (EC 2.7.1.11, 2.7.1.144, 2.7.1.56), encoded by WP_005790668.1 or WP_005779516.1.
- UDP-glucose <=> UDP-galactose in the cytosol. UDPglucose 4-epimerase (EC 5.1.3.2), encoded by WP_264440969.1 or WP_264439718.1 or WP_234080388.1 or WP_234080515.1 or WP_234080226.1 or WP_264441069.1.
- N-Acetyl-D-galactosamine 6-phosphate + H2O <=> D-Galactosamine 6-phosphate + Acetate in the cytosol. N-Acetyl-D-galactosamine 6-phosphate amidohydrolase (EC 3.5.1.25), encoded by WP_005788533.1 or WP_005788940.1.
- Stachyose + H2O => Galactose + Melitose in the cytosol. a-galactosidase (stachyose) (EC 3.2.1.22), encoded by WP_032572482.1 or WP_005796777.1 or WP_234080250.1 or WP_234079784.1.
- Melibiose + H2O <=> D-Glucose + Galactose in the cytosol. melibiose galactohydrolase (EC 3.2.1.22), encoded by WP_032572482.1 or WP_005796777.1 or WP_234080250.1 or WP_234079784.1.
- ATP + Galactose => D-Galactose 1-phosphate + ADP + H+ in the cytosol. ATP:D-galactose 1-phosphotransferase (EC 2.7.1.6), encoded by WP_005800633.1.
- Melitose + H2O => Sucrose + Galactose in the cytosol. Raffinose galactohydrolase (EC 3.2.1.22), encoded by WP_032572482.1 or WP_005796777.1 or WP_234080250.1 or WP_234079784.1.
- Manninotriose + H2O => Galactose + Melibiose in the cytosol. rxn03838 (EC 3.2.1.22), encoded by WP_032572482.1 or WP_005796777.1 or WP_234080250.1 or WP_234079784.1.

Subsystem: Galactose metabolism